One subsystem of AGORA2 Helicobacter pylori CPY6261, a genome-scale metabolic model of Helicobacter pylori CPY6261, version 2.01: 3 reactions and 3 genes.
Reactions are grouped by the subsystem they have in other AGORA2 strains.

1. 6, 7-Dihydropteridine Reductase, EC 1.5.1.34
   6,7-dihydrobiopterin + H+ + NADH → NAD+ + 5,6,7,8-tetrahydrobiopterin  (cytoplasm)
   Genes: DV55_RS06750 or DV55_RS09915

2. GTP Cyclohydrolase I, EC 3.5.4.16
   GTP + H2O → 7,8-dihydroneopterin 3-triphosphate(4-) + Formate + H+  (cytoplasm)
   Genes: 992019.3.1588_1.peg

3. NADPH:6, 7-Dihydropteridine Oxidoreductase Ec:1.5.1.34
   6,7-dihydrobiopterin + H+ + NADPH → NADP+ + 5,6,7,8-tetrahydrobiopterin  (cytoplasm)
   Genes: DV55_RS09915 or DV55_RS06750

Genes: DV55_RS06750, DV55_RS09915, 992019.3.1588_1.peg

Subsystem: Tetrahydrobiopterin metabolism